KBase model GCF_000743945.1: Riboflavin metabolism
Organism: Basilea psittacipulmonis DSM 24701
9 reactions and 5 genes.
The model file names no subsystems; reactions are grouped by the subsystem or pathway that their identifiers have in BiGG, VMH, KEGG or MetaCyc, so a group may be only a fragment of its pathway.

- D-Ribulose5-phosphate => Formate + H+ + 3-4-dihydroxy-2-butanone4-phosphate in the cytosol. D-ribulose 5-phosphate formate-lyase (L-3,4-dihydroxybutan-2-one 4-phosphate-forming) (EC 4.1.99.12), encoded by IX83_RS03325.
- 4--1-D-Ribitylamino-5-aminouracil + 3-4-dihydroxy-2-butanone4-phosphate <=> 2 H2O + Phosphate + H+ + 6-7-Dimethyl-8--1-D-ribityllumazine in the cytosol. 5-amino-6-(D-ribitylamino)uracil butanedionetransferase (EC 2.5.1.78), encoded by IX83_RS03330.
- H+ + 2 6-7-Dimethyl-8--1-D-ribityllumazine => Riboflavin + 4--1-D-Ribitylamino-5-aminouracil in the cytosol. 6,7-Dimethyl-8-(1-D-ribityl)lumazine:6,7-dimethyl-8-(1-D-ribityl)lumazine 2,3-butanediyltransferase (EC 2.5.1.9), encoded by IX83_RS07020.
- ATP + Riboflavin <=> ADP + FMN + H+ in the cytosol. ATP:riboflavin 5'-phosphotransferase (EC 2.7.1.26), encoded by IX83_RS03375.
- ATP + FMN => PPi + FAD in the cytosol. ATP:FMN adenylyltransferase (EC 2.7.7.2), encoded by IX83_RS03375.
- 3 H2O + GTP => PPi + Formate + 3 H+ + 2,5-Diamino-6-(5'-phosphoribosylamino)-4-pyrimidineone in the cytosol. GTP 7,8-8,9-dihydrolase (diphosphate-forming) (EC 3.5.4.25), encoded by IX83_RS03325.
- H2O + H+ + 2,5-Diamino-6-(5'-phosphoribosylamino)-4-pyrimidineone => NH3 + 5-Amino-6--5-phosphoribosylaminouracil in the cytosol. 2,5-Diamino-6-hydroxy-4-(5-phosphoribosylamino)-pyrimidine 2-aminohydrolase (EC 3.5.4.26), encoded by IX83_RS07025.
- NADP + 5-Amino-6--5-phosphoribitylaminouracil <=> NADPH + H+ + 5-Amino-6--5-phosphoribosylaminouracil in the cytosol. 5-amino-6-(5-phosphoribitylamino)uracil:NADP+ 1'-oxidoreductase (EC 1.1.1.193), encoded by IX83_RS07025.
- H2O + 5-Amino-6--5-phosphoribitylaminouracil => Phosphate + 4--1-D-Ribitylamino-5-aminouracil in the cytosol. pyrimidine phosphatase (EC 3.1.3.-, 3.1.3.104), no gene assigned.

Genes: IX83_RS03325, IX83_RS03375, IX83_RS03330, IX83_RS07020, IX83_RS07025